One subsystem of Leptolyngbya_sp.O-77 (paromita98/RECONSTRUCTION-OF-GENOME-SCALE-METABOLIC-MODEL), a genome-scale metabolic model of an organism or community that the file does not name: 3 reactions and 11 genes.

reaction | equation | compartment | EC | gene rule | PMID
pyruvate:thiamin diphosphate acetaldehydetransferase (decarboxylating) | H+ + Pyruvate + TPP → CO2 + 2-Hydroxyethyl-ThPP | cytosol | 1.2.4.1 | (NZ_AP017367_1_1410328_1409810 or NZ_AP017367_1_3816554_3815529) and (NZ_AP017367_1_1608690_1607074 or NZ_AP017367_1_5029535_5028120) and NZ_AP017367_1_29956_28976 | -
Acetaldehyde:NADP+ oxidoreductase | H2O + NADP + Acetaldehyde → 2 H+ + NADPH + Acetate | cytosol | 1.2.1.5 | NZ_AP017367_1_1610147_1608759 or NZ_AP017367_1_3377051_3378466 or NZ_AP017367_1_3406301_3404772 or NZ_AP017367_1_834829_833447 | -
6-Oxohexanoate:NADP oxidoreductase | H2O + NADP + 6-Oxohexanoate ⇌ 2 H+ + NADPH + Adipate | cytosol | 1.2.1.4 | NZ_AP017367_1_1610147_1608759 or NZ_AP017367_1_3377045_3378466 or NZ_AP017367_1_834856_833459 | -

Subsystem: pyruvate fermentation to acetate VIII